AGORA2 Streptococcus mutans M2A: Exchange/demand reaction
Organism: Streptococcus mutans M2A
165 reactions and 125 genes.

- ATP + H2O → ADP + H+ + phosphate in the cytosol. Demand for ATP, Cytosolic, no gene assigned.
- → DNA replication in the cytosol. DNA replication, encoded by SMU74_RS02580 and (SMU74_RS09280 or WP_002287969.1) and SMU74_RS03590 and unknown gene and SMU74_RS07575 and (WP_018110199.1 or SMU74_RS08235) and (dnaA [WP_002262648.1] or SMU74_RS02850) and SMU74_RS00665 and (WP_024781555.1 or SMU74_RS0109425) and (WP_002263167.1 or SMU74_RS01530 or WP_025983485.1) and unknown gene and SMU74_RS02975 and SMU74_RS04950 and SMU74_RS07720 and (SMU74_RS06330 or WP_002262562.1) and SMU74_RS02845 and SMU74_RS07280 and SMU74_RS06960 and (SMU74_RS00805 or SMU74_RS07890) and SMU74_RS07965 and SMU74_RS06325 and SMU74_RS02565 and (I6L88_RS00510 [WP_002261867.1] or SMU74_RS01945 or WP_002263999.1).
- → Protein biosynthesis in the cytosol. Protein biosynthesis, encoded by SMU74_RS00365 and SMU74_RS03515 and SMU74_RS00765 and SMU74_RS08910 and SMU74_RS03830 and (SMU74_RS06855 or SMU74_RS05550) and SMU74_RS08310 and SMU74_RS03430 and SMU74_RS03410 and SMU74_RS03465 and SMU74_RS05545 and SMU74_RS04070 and SMU74_RS08600 and SMU74_RS03390 and SMU74_RS00575 and SMU74_RS08595 and SMU74_RS03015 and SMU74_RS03400 and SMU74_RS03505 and SMU74_RS06845 and SMU74_RS03445 and SMU74_RS01130 and SMU74_RS03395 and SMU74_RS03435 and SMU74_RS01950 and SMU74_RS08315 and SMU74_RS03475 and SMU74_RS01350 and SMU74_RS01840 and SMU74_RS03420 and SMU74_RS06710 and SMU74_RS09080 and SMU74_RS08170 and SMU74_RS03440 and SMU74_RS05395 and SMU74_RS03455 and SMU74_RS03470 and SMU74_RS03380 and SMU74_RS08460 and SMU74_RS03500 and SMU74_RS07570 and SMU74_RS03825 and unknown gene and SMU74_RS01405 and SMU74_RS05310 and SMU74_RS05535 and SMU74_RS06970 and SMU74_RS05410 and SMU74_RS08510 and SMU74_RS03300 and SMU74_RS06780 and SMU74_RS03375 and SMU74_RS08370 and SMU74_RS08390 and SMU74_RS03415 and (WP_002266353.1 or SMU74_RS04945) and SMU74_RS01985 and SMU74_RS03450 and SMU74_RS06850 and SMU74_RS03460 and SMU74_RS03405 and SMU74_RS03925 and SMU74_RS03495 and (WP_002288761.1 or SMU74_RS02800) and SMU74_RS01435 and SMU74_RS07175 and SMU74_RS01485 and SMU74_RS07445 and SMU74_RS06840 and SMU74_RS03385 and SMU74_RS09085 and SMU74_RS07450 and (SMU74_RS07150 or SMU74_RS05530 or SMU74_RS07040) and SMU74_RS03935 and SMU74_RS03425 and SMU74_RS06025 and SMU74_RS01940.
- → RNA transcription in the cytosol. RNA transcription, encoded by SMU74_RS04600 and SMU74_RS04605 and (SMU74_RS08490 or WP_002262511.1) and SMU74_RS03510 and SMU74_RS04055 and SMU74_RS01770 and unknown genes and SMU74_RS01145 and (rnc [WP_002266141.1] or SMU74_RS07580) and SMU74_RS07590 and SMU74_RS02250 and SMU74_RS07595.
Boundary reactions, cytosol, leaves the system: 2-(Hydroxymethyl)phenol; 5-Methylthio-D-ribose; Hydroquinone; teichuronic acid (GlcA + GalNac, 45 repeating unit).
Boundary reactions, cytosol, both ways: 4,5-dihydroxy-2,3-pentanedione; Produced biomass; Peptidoglycan polymer (n-1 subunits).
Boundary reactions, extracellular space, both ways: 4-Aminobenzoate; 7-Aminoclonazepam; chenodeoxycholate; L-cysteate(1-); Acetate; Acetaldehyde; N-acetyl-D-glucosamine; (R)-Acetoin; Adenine; L-alanine; L-alanyl-L-aspartate; L-alanyl-L-glutamine; L-alanyl-L-glutamate; L-alanylglycine; L-alanyl-L-histidine; L-alanyl-L-leucine; L-alanyl-L-threonine; 7-Amino Nitrozepam; L-arabinose; Arbutin; L-arginine; Arsenobetaine; L-aspartate; Biotin; butanesulfonate; benzoate; Benzamide; calcium(2+); Cadmium; cellobiose; L-cysteinylglycine; Chloramphenicol; Choline; Cholate; Choline sulfate; Citrate; Chloride; Carbon dioxide; Co2+; L-Carnitine; crotonobetaine; Cu2+; L-cysteine; Clonazepam; deoxycholic acid; Gemcitabine; 2,2-Difluorodeoxyuridine; glycochenodeoxycholate; Diacetyl; ethanesulfonate; Ethanol; Fe2+; Fe3+; Ferrichrome; Folate; Formate; D-Fructose; D-Galactose; galactitol; D-Glucosamine; gamma-butyrobetaine; glycocholate; D-glucose; L-glutamine; L-glutamate; Glycine; Glycyl-L-asparagine; Glycyl-L-aspartate; glycine betaine; Gly-Cys; Glycyl-L-glutamine; Glycyl-L-glutamate; Glycylleucine; Glycyl-L-methionine; Glycylphenylalanine; Glycylproline; Glycyl-L-tyrosine; Guanine; proton; Water; Hydrogen sulfide; hexanesulfonate; Hg2+; L-histidine; L-isoleucine; Chicory inulin; Isethionic acid; potassium; Kestose (2 fru, 1 glc inulin-type fructo-oligosaccharide); Kestopentaose (4 fru, 1 glc inulin-type fructo-oligosaccharide); Kestotetraose (3 fru, 1 glc inulin-type fructo-oligosaccharide); L-lactate; Lactose; L-leucine; L-lysine; Maltose; Maltohexaose; maltotriose; D-Mannose; mannotriose (beta-1,4); Melibiose; D-Methionine; L-methionine; L-methionyl-L-alanine; L-methionine-R-sulfoxide; L-Methionine Sulfoxide; magnesium; Mn2+; D-Mannitol; 3-(n-Morpholino)Propanesulfonic Acid; Menaquinone 7; methanesulfonate; Nicotinate; Nicotinamide; Nitrosochloramphenicol; Ammonium; NMN; Nitrazepam, Benzalin, Neozepam; O2; Lead; L-phenylalanine; Protoheme; hydrogenphosphate; (R)-Pantothenate; L-proline; Putrescine; Pyridoxamine; Ubiquinone-8; Raffinose; Riboflavin; Salicin; D-glucitol; L-serine; sulfate; Spermidine; starch, structure 1 (1,6-{7[1,4-Glc], 4[1,4-Glc]}); starch, structure 2 (1,6-{2[1,4-Glc], [1,4-Glc]}); Stachyose; Succinate; Sucrose; sulfoacetate; Taurine; taurocholate; taurochenodeoxycholate; Taurodeoxycholic acid; Thiamin; L-threonine; Trehalose; L-tryptophan; L-tyrosine.
Boundary reactions, extracellular space, both ways: uracil; L-valine; xylitol; Zinc.

Genes: SMU74_RS02580, SMU74_RS09280, WP_002287969.1, SMU74_RS03590, SMU74_RS07575, WP_018110199.1, SMU74_RS08235, dnaA, SMU74_RS02850, SMU74_RS00665, WP_024781555.1, SMU74_RS0109425, WP_002263167.1, SMU74_RS01530, WP_025983485.1, SMU74_RS02975, SMU74_RS04950, SMU74_RS07720, SMU74_RS06330, WP_002262562.1, SMU74_RS02845, SMU74_RS07280, SMU74_RS06960, SMU74_RS00805, SMU74_RS07890, SMU74_RS07965, SMU74_RS06325, SMU74_RS02565, I6L88_RS00510, SMU74_RS01945, WP_002263999.1, SMU74_RS00365, SMU74_RS03515, SMU74_RS00765, SMU74_RS08910, SMU74_RS03830, SMU74_RS06855, SMU74_RS05550, SMU74_RS08310, SMU74_RS03430, SMU74_RS03410, SMU74_RS03465, SMU74_RS05545, SMU74_RS04070, SMU74_RS08600, SMU74_RS03390, SMU74_RS00575, SMU74_RS08595, SMU74_RS03015, SMU74_RS03400, SMU74_RS03505, SMU74_RS06845, SMU74_RS03445, SMU74_RS01130, SMU74_RS03395, SMU74_RS03435, SMU74_RS01950, SMU74_RS08315, SMU74_RS03475, SMU74_RS01350, SMU74_RS01840, SMU74_RS03420, SMU74_RS06710, SMU74_RS09080, SMU74_RS08170, SMU74_RS03440, SMU74_RS05395, SMU74_RS03455, SMU74_RS03470, SMU74_RS03380, SMU74_RS08460, SMU74_RS03500, SMU74_RS07570, SMU74_RS03825, SMU74_RS01405, SMU74_RS05310, SMU74_RS05535, SMU74_RS06970, SMU74_RS05410, SMU74_RS08510, SMU74_RS03300, SMU74_RS06780, SMU74_RS03375, SMU74_RS08370, SMU74_RS08390, SMU74_RS03415, WP_002266353.1, SMU74_RS04945, SMU74_RS01985, SMU74_RS03450, SMU74_RS06850, SMU74_RS03460, SMU74_RS03405, SMU74_RS03925, SMU74_RS03495, WP_002288761.1, SMU74_RS02800, SMU74_RS01435, SMU74_RS07175, SMU74_RS01485, SMU74_RS07445, SMU74_RS06840, SMU74_RS03385, SMU74_RS09085, SMU74_RS07450, SMU74_RS07150, SMU74_RS05530, SMU74_RS07040, SMU74_RS03935, SMU74_RS03425, SMU74_RS06025, SMU74_RS01940, SMU74_RS04600, SMU74_RS04605, SMU74_RS08490, WP_002262511.1, SMU74_RS03510, SMU74_RS04055, SMU74_RS01770, SMU74_RS01145, rnc, SMU74_RS07580, SMU74_RS07590, SMU74_RS02250, SMU74_RS07595